One subsystem of ecYeastGEM_HiT (SysBioChalmers/workshops), a genome-scale metabolic model of Saccharomyces cerevisiae S288C: 5 reactions and 4 genes.

- FMN + H2O => pmet_r_0116 in the extracellular. acid phosphatase (secreted) (arm), encoded by PHO5 or PHO11 or PHO3 or PHO12.
- pmet_r_0116 [extracellular] + 2.9899e-07 prot_P00635 [cytoplasm] => phosphate [extracellular] + riboflavin [extracellular]. acid phosphatase (secreted) (No1), encoded by PHO5.
- pmet_r_0116 [extracellular] + 2.9899e-07 prot_P35842 [cytoplasm] => phosphate [extracellular] + riboflavin [extracellular]. acid phosphatase (secreted) (No2), encoded by PHO11.
- pmet_r_0116 [extracellular] + 2.9899e-07 prot_P24031 [cytoplasm] => phosphate [extracellular] + riboflavin [extracellular]. acid phosphatase (secreted) (No3), encoded by PHO3.
- pmet_r_0116 [extracellular] + 2.9899e-07 prot_P38693 [cytoplasm] => phosphate [extracellular] + riboflavin [extracellular]. acid phosphatase (secreted) (No4), encoded by PHO12.

Subsystem: Cell cycle - yeast